One subsystem of AGORA2 Lactococcus lactis subsp cremoris A76, a genome-scale metabolic model of Lactococcus lactis subsp cremoris A76, version 2.01: 11 reactions and 9 genes.
Reactions are grouped by the subsystem they have in other AGORA2 strains.

reaction | equation | compartment | EC | gene rule | PMID
NAD Kinase | ATP + NAD+ -> ADP + H+ + NADP+ | cytoplasm | 2.7.1.23 | LLH_RS02095 | -
NAD kinase (dTTP) | dTTP + NAD+ -> dTDP + H+ + NADP+ | cytoplasm | 2.7.1.23 | LLH_RS02095 | -
nicotinamide-nucleotide adenylyltransferase | ATP + H+ + NMN -> NAD+ + Diphosphate | cytoplasm | 2.7.7.1, 2.7.7.18 | LLH_RS10865 | -
NMN phosphatase | ADP + H+ + NMN -> ATP + N-Ribosylnicotinamide | cytoplasm | 3.1.3.2 | LLH_RS10865 | -
Purine-Nucleoside Phosphorylase | phosphate + N-Ribosylnicotinamide <-> H+ + Nicotinamide + alpha-D-Ribose 1-phosphate | cytoplasm | 2.4.2.-, 2.4.2.1 | LLH_RS07580 or LLH_RS08085 | -
nicotinamidase | H2O + Nicotinamide -> Nicotinate + Ammonium | cytoplasm | 3.5.1.19 | LLH_RS01565 | -
NAPRTase | H+ + Nicotinate + 5-Phospho-alpha-D-ribose 1-diphosphate -> Nicotinate D-ribonucleotide + Diphosphate | cytoplasm | 2.4.2.11 | LLH_RS05760 | -
Nicotinate-Nucleotide Adenylyltransferase | ATP + H+ + Nicotinate D-ribonucleotide -> Deamino-NAD+ + Diphosphate | cytoplasm | 2.7.7.1, 2.7.7.18 | LLH_RS01370 or LLH_RS05750 | -
NAD synthase (nh3) | ATP + Deamino-NAD+ + Ammonium -> AMP + H+ + NAD+ + Diphosphate | cytoplasm | 6.3.1.5, 6.3.5.1 | LLH_RS05770 | -
Nicotinate-nucleotide dimethylbenzimidazole phosphoribosyltransferase | 5,6-Dimethylbenzimidazole + Nicotinate D-ribonucleotide -> N1-(5-Phospho-alpha-D-ribosyl)-5,6-dimethylbenzimidazole + H+ + Nicotinate | cytoplasm | 2.4.2.21 | - | -
nucleotide phosphatase | H+ + Nicotinate + alpha-D-Ribose 1-phosphate <-> Nicotinate D-ribonucleoside + phosphate | cytoplasm | 2.4.2.1 | LLH_RS07580 | -

Subsystem: NAD metabolism